Bacteroides sp. 3_1_33FAA (cgj-tang/MAMBO_MCMC_run), a genome-scale metabolic model of Bacteroides sp.: subsystems with one or two reactions
The model file names no subsystems; reactions are grouped by the subsystem or pathway that their identifiers have in BiGG, VMH, KEGG or MetaCyc, so a group may be only a fragment of its pathway.

Aminobenzoate degradation
- 4-nitrophenyl phosphate(2-) + Water -> proton + hydrogenphosphate + 4-Hydroxynitrobenzene, p-Nitrophenol in the cytosol. 4-Nitrophenyl phosphate phosphohydrolase (EC 3.1.3.1, 3.1.3.2, 3.1.3.41), encoded by 0000000.0.peg.4438 or 0000000.0.peg.503.

Murein Recycling
- N-acetyl-D-glucosamine + ATP -> N-acetyl-D-glucosamine 6-phosphate(2-) + ADP + proton in the cytosol. N-acetylglucosamine kinase (EC 2.7.1.59), no gene assigned.

Energy Production and Conversion
- proton + pyruvate + Thiamine diphosphate -> carbon dioxide + Hydroxy ethyl Thiamin diphosphate in the cytosol. pyruvatethiamin diphosphate acetaldehydetransferase (EC 2.2.1.6), encoded by 457391.3.peg.517 and 457391.3.peg.518.

UREA CYCLE
- N(2)-acetyl-L-ornithine + Water <-> acetate + Ornithine in the cytosol. Acetylornithine deacetylase, reversible (EC 3.5.1.14, 3.5.1.16), encoded by 0000000.0.peg.4448.

Selenoamino acid metabolism
- Adenylylselenate + ATP -> 3'-Phosphoadenylylselenate + ADP + proton in the cytosol. adenylyl-selenate kinase (EC 2.7.1.25), encoded by 457391.3.peg.2985.

Phosphonate and phosphinate metabolism
- 2-Aminoethylphosphonate + pyruvate -> L-alanine + Phosphonoacetaldehyde in the cytosol. 2 aminoethylphosphonate pyruvate transaminase (EC 2.6.1.37), encoded by 0000000.0.peg.37.

Aminosugars metabolism
- N,N-diacetylchitobiose + Water <-> 2 N-acetyl-D-glucosamine in the cytosol. Hexosaminidase (EC 3.2.1.52), encoded by 0000000.0.peg.1190 or 0000000.0.peg.1242 or (0000000.0.peg.1713 and 0000000.0.peg.1715) or 0000000.0.peg.1719 or 0000000.0.peg.1868 or 0000000.0.peg.2842 or 0000000.0.peg.3673 or 0000000.0.peg.3737 or 0000000.0.peg.912.
- UDP-N-acetyl-alpha-D-glucosamine(2-) <-> UDP-N-acetyl-D-galactosamine(2-) in the cytosol. UDP-N-acetylglucosamine 4-epimerase (EC 5.1.3.7), encoded by 0000000.0.peg.119 or 0000000.0.peg.1443.

Thiamine metabolism
- 5-amino-1-(5-phospho-D-ribosyl)imidazole + Water -> 4-Amino-5-hydroxymethyl-2-methylpyrimidine + glycolaldehyde + 0.5 O2 + hydrogenphosphate in the cytosol. 4-amino-5-hydroxymethyl-2-methylpyrimidine synthetase, encoded by 0000000.0.peg.2437.
- ATP + Thiamin -> AMP + proton + Thiamine diphosphate in the cytosol. Thiamin pyrophosphokinase (EC 2.7.6.2) (EC 4.2.3.1), encoded by 0000000.0.peg.3786.

Redox Metabolism
- formaldehyde + Water + Nicotinamide adenine dinucleotide -> Formate + 2 proton + Nicotinamide adenine dinucleotide - reduced in the cytosol. aldehyde dehydrogenase (formaldehyde, NAD) (EC 1.2.1.46), no gene assigned.
- 2 proton [cytosol] + Menaquinol 8 [cytosol] + 0.5 O2 [cytosol] -> Water [cytosol] + 2 proton [extracellular] + Menaquinone 8 [cytosol]. cytochrome oxidase bd (menaquinol-8: 2 protons) (EC 1.10.3.12), encoded by 0000000.0.peg.1822 or (0000000.0.peg.202 and 0000000.0.peg.203).

Peptidoglycan biosynthesis
- N-Acetyl-D-muramoyl-L-alanine + Water -> N-Acetyl-D-muramoate + L-alanine in the cytosol. N-acetylmuramoyl-L-alanine amidase (EC 3.5.1.28), encoded by 0000000.0.peg.1625.
- ATP + Ammonium + Undecaprenyl-diphospho-N-acetylmuramoyl-(N-acetylglucosamine)-L-ala-D-glu-meso-2,6-diaminopimeloyl-D-ala-D-ala -> ADP + proton + hydrogenphosphate + Undecaprenyl-diphospho-N-acetylmuramoyl-(N-acetylglucosamine)-L-alanyl-D-glutaminyl-meso-2,6-diaminopimeloyl-D-alanyl-D-alanine in the cytosol. glutamine synthetase (uaagmda) (EC 6.3.1.2), encoded by 0000000.0.peg.2680.

Phenylalanine, tyrosine and tryptophan biosynthesis
- chorismate + Ammonium -> anthranilate + Water + proton + pyruvate in the cytosol. anthranilate synthase 2 (EC 4.1.3.27), encoded by 457391.3.peg.1663 and 457391.3.peg.1664.
- N-(5-Phospho-D-ribosyl)anthranilate <-> 1-(2-Carboxyphenylamino)-1-deoxy-D-ribulose 5-phosphate in the cytosol. phosphoribosylanthranilate isomerase (EC 5.3.1.24), encoded by 457391.3.peg.1667.

Plant polysaccharide degradation
- Arabinotriose + 2 Water -> 3 L-arabinose in the extracellular. arabinotriose arabinosidase (EC 3.2.1.55), encoded by 0000000.0.peg.1631 or 0000000.0.peg.2121 or 0000000.0.peg.3569.
- Water + Stachyose <-> D-Galactose + Raffinose in the cytosol. a-galactosidase (stachyose) (EC 3.2.1.22), encoded by 0000000.0.peg.2334 or 0000000.0.peg.2341.

Urea cycle/amino group metabolism
- L-argininium(1+) + Water -> Ornithine + Urea in the cytosol. arginase (EC 3.5.3.1), encoded by 0000000.0.peg.2832.

Respiration
- ADP [cytosol] + 4 proton [extracellular] + hydrogenphosphate [cytosol] -> ATP [cytosol] + Water [cytosol] + 3 proton [cytosol]. ATP synthase (four protons for one ATP) (EC 3.6.3.14), encoded by (0000000.0.peg.2411 and 0000000.0.peg.42 and 0000000.0.peg.43 and 0000000.0.peg.44 and 0000000.0.peg.46 and 0000000.0.peg.47 and 0000000.0.peg.49 and 0000000.0.peg.50) or (0000000.0.peg.42 and 0000000.0.peg.43 and 0000000.0.peg.44 and 0000000.0.peg.45 and 0000000.0.peg.46 and 0000000.0.peg.47 and 0000000.0.peg.49 and 0000000.0.peg.50).
- Reduced ferredoxin -> Oxidized ferredoxin + Hydrogen in the cytosol. hydrogen:ferredoxin oxidoreductase (EC 1.12.7.2), no gene assigned.

Nitrogen metabolism
- Carbamate + 2 proton <-> carbon dioxide + Ammonium in the cytosol. carbamate hydro-lyase (EC 4.2.1.104), no gene assigned.
- carbon dioxide + Water <-> proton + Bicarbonate in the cytosol. carboxylic acid dissociation (EC 4.2.1.1), encoded by 0000000.0.peg.3061.

Alternate Carbon and Nitrogen source, Amines and Polyamines Metabolism
- Choline sulfate + Water -> Choline + proton + sulfate in the cytosol. Choline sulfate sulfohydrolase (EC 3.1.6.6), encoded by 0000000.0.peg.2060 or 0000000.0.peg.3738 or 0000000.0.peg.4118.

Pyrimidine metabolism
- dCMP + Water + proton <-> dUMP + Ammonium in the cytosol. dCMP deaminase (EC 3.5.4.12), encoded by 0000000.0.peg.443.
- ITP(3-) + Uridine -> proton + IDP(3-) + UMP in the cytosol. Uridine kinase (ITP:Uridine) (EC 3.2.1.18), encoded by 0000000.0.peg.3352 or 0000000.0.peg.760.

Folate biosynthesis
- Dihydroneopterin -> 2-Amino-4-hydroxy-6-hydroxymethyl-7,8-dihydropteridine + glycolaldehyde in the cytosol. dihydroneopterin aldolase (EC 4.1.2.25), encoded by 0000000.0.peg.1762.
- 2-Amino-4-hydroxy-6-hydroxymethyl-7,8-dihydropteridine + 4-Aminobenzoate -> Dihydropteroate + Water in the cytosol. dihydropteroate synthase (EC 2.5.1.15), encoded by 0000000.0.peg.3652.

Riboflavin metabolism
- GTP + 3 Water -> 2,5-Diamino-6-hydroxy-4-(5-phosphoribosylamino)-pyrimidine + Formate + 2 proton + Diphosphate in the cytosol. GTP cyclohydrolase II (EC 3.5.4.25), encoded by 0000000.0.peg.1239 or 0000000.0.peg.3035.
- 2,5-Diamino-6-hydroxy-4-(5-phosphoribosylamino)-pyrimidine + Water + proton -> 5-Amino-6-(5-phosphoribosylamino)uracil + Ammonium in the cytosol. diaminohydroxyphosphoribosylaminopyrimidine deaminase (EC 3.5.4.26), encoded by 0000000.0.peg.2189.

Fatty Acid Degradation
- ATP + Coenzyme A + tetradecanoate (n-C14:0) <-> AMP + Diphosphate + Tetradecanoyl-CoA (n-C14:0CoA) in the cytosol. fatty-acid--CoA ligase (tetradecanoate) (EC 6.2.1.3), encoded by 0000000.0.peg.14 or 0000000.0.peg.1431 or 0000000.0.peg.1618 or 0000000.0.peg.1766 or 0000000.0.peg.300 or 0000000.0.peg.4447.

Galactose metabolism
- Water + Raffinose -> D-Galactose + Sucrose in the cytosol. Raffinose galactohydrolase (EC 3.2.1.22), encoded by 0000000.0.peg.2334 or 0000000.0.peg.2341.
- ATP + D-Galactose -> ADP + (2R,3R,4S,5R,6R)-3,4,5-trihydroxy-6-(hydroxymethyl)oxan-2-yl phosphate + proton in the cytosol. galactokinase (EC 2.7.1.6), encoded by 0000000.0.peg.795.

Purine synthesis
- ATP + Glycine + 5-Phospho-beta-D-ribosylamine -> ADP + N1-(5-Phospho-D-ribosyl)glycinamide + proton + hydrogenphosphate in the cytosol. phosphoribosylglycinamide synthetase (EC 6.3.4.13), encoded by 457391.3.peg.1994.
- 10-Formyltetrahydrofolate + N1-(5-Phospho-D-ribosyl)glycinamide -> N2-Formyl-N1-(5-phospho-D-ribosyl)glycinamide + proton + 5,6,7,8-Tetrahydrofolate in the cytosol. phosphoribosylglycinamide formyltransferase, irreversible (EC 2.1.2.2), encoded by 457391.3.peg.2053 or 457391.3.peg.241.

Glycine, serine and threonine metabolism
- Glycine + proton + Lipoylprotein -> S-Aminomethyldihydrolipoylprotein + carbon dioxide in the cytosol. glycine-cleavage complex (EC 1.4.4.2), encoded by 0000000.0.peg.22.

One carbon pool by folate
- S-Aminomethyldihydrolipoylprotein + 5,6,7,8-Tetrahydrofolate -> Dihydrolipolprotein + 5,10-Methylenetetrahydrofolate + Ammonium in the cytosol. glycine cleavage complex (EC 2.1.2.10), encoded by 0000000.0.peg.3345 and 0000000.0.peg.4075.

Alternate Carbon and Nitrogen source, Dipeptide Metabolism
- Glycylphenylalanine + Water <-> Glycine + L-phenylalanine in the cytosol. hydrolysis of glycylphenylalanine (EC 3.4.11.2, 3.4.13), encoded by 0000000.0.peg.1292 or 0000000.0.peg.1292 or 0000000.0.peg.1787 or 0000000.0.peg.2298 or 0000000.0.peg.2808 or 0000000.0.peg.3987 or 0000000.0.peg.746.

Amino acids and related molecules
- 2-Oxoglutarate + L-Histidinol phosphate <-> L-glutamate(1-) + 3-(Imidazol-4-yl)-2-oxopropyl phosphate in the cytosol. Histidinol-phosphate aminotransferase (EC 2.6.1.9), encoded by 457391.3.peg.755.

Phenylalanine metabolism
- L-Arogenate + Oxaloacetate <-> L-aspartate(1-) + Prephenate in the cytosol. L-arogenate:2-oxoglutarate aminotransferase (EC 2.6.1.57), encoded by 457391.3.peg.1038.

Methylglyoxal Metabolism
- Reduced glutathione + methylglyoxal -> (R)-S-lactoylglutathionate(1-) in the cytosol. lactoylglutathione lyase (EC 4.4.1.5), encoded by 0000000.0.peg.137.

Tyrosine metabolism
- L-Arogenate + Nicotinamide adenine dinucleotide <-> carbon dioxide + Nicotinamide adenine dinucleotide - reduced + L-tyrosine in the cytosol. Arogenate dehydrogenase (NAD+) (EC 1.3.1.43), encoded by 457391.3.peg.1040.

Anaplerotic Reactions
- (S)-malate(2-) + Nicotinamide adenine dinucleotide phosphate -> carbon dioxide + Nicotinamide adenine dinucleotide phosphate - reduced + pyruvate in the cytosol. malic enzyme (NADP) (EC 1.1.1.40), encoded by 0000000.0.peg.3169.

Propanoate metabolism
- Succinyl-CoA <-> (R)-methylmalonyl-CoA(5-) in the cytosol. Methylmalonyl-CoA mutase (EC 5.4.99.2), encoded by 0000000.0.peg.3100 and 0000000.0.peg.3101.

Oxidoreduction of electron transfer metabolites
- 4.5 proton [cytosol] + Nicotinamide adenine dinucleotide - reduced [cytosol] + Ubiquinone-8 [cytosol] -> 3.5 proton [extracellular] + Nicotinamide adenine dinucleotide [cytosol] + Ubiquinol-8 [cytosol]. NADH dehydrogenase (ubiquinone-8 & 3.5 protons) (EC 1.6.5.3), encoded by 0000000.0.peg.3506 and 0000000.0.peg.3507 and 0000000.0.peg.3508 and 0000000.0.peg.3509 and 0000000.0.peg.3510 and 0000000.0.peg.3511 and 0000000.0.peg.3512 and 0000000.0.peg.3513 and 0000000.0.peg.3514 and 0000000.0.peg.3515.

Nucleotides and nucleic acids
- dTTP + Nicotinamide adenine dinucleotide -> dTDP + proton + Nicotinamide adenine dinucleotide phosphate in the cytosol. NAD kinase (dTTP) (EC 2.7.1.23), encoded by 0000000.0.peg.3555.

Nicotinate and nicotinamide metabolism
- proton + Nicotinate + 5-Phospho-alpha-D-ribose 1-diphosphate -> Nicotinate D-ribonucleotide + Diphosphate in the cytosol. NAPRTase (EC 6.3.4.21), no gene assigned.

Purine metabolism
- ATP + IDP(3-) <-> ADP + ITP(3-) in the cytosol. nucleoside-diphosphate kinase (ATP:IDP) (EC 2.7.4.6), encoded by 0000000.0.peg.3547.

Vitamin B2 metabolism
- Water + NMN -> hydrogenphosphate + N-Ribosylnicotinamide in the cytosol. 5-nucleotidase (dTMP) (EC 3.1.3.35, 3.1.3.5, 3.1.3.89), encoded by (0000000.0.peg.1243 and 0000000.0.peg.1244) or 0000000.0.peg.293.

aminophosphonate metabolism
- Water + Phosphonoacetaldehyde -> acetaldehyde + hydrogenphosphate in the cytosol. phosphonoacetaldehyde hydrolase (EC 3.11.1.1), encoded by 0000000.0.peg.36.

TCA cycle
- ATP + Bicarbonate + pyruvate -> ADP + proton + Oxaloacetate + hydrogenphosphate in the cytosol. pyruvate carboxylase (EC 6.4.1.1), encoded by 0000000.0.peg.2738 or 0000000.0.peg.4038.

Cofactor biosynthesis: Vitamin B12
- proton + Precorrin 8 -> Hydrogenobyrinate in the cytosol. precorrin-8X methylmutase (EC 5.4.1.2), encoded by 0000000.0.peg.4304.

Gluconeogenesis
- proton + lipoamide + pyruvate -> S-Acetyldihydrolipoamide + carbon dioxide in the cytosol. pyruvate dehydrogenase (lipoamide) (EC 1.2.4.1), no gene assigned.
- S-Acetyldihydrolipoamide + Coenzyme A <-> Acetyl-CoA + dihydrolipoamide in the cytosol. pyruvate dehydrogenase (dihydrolipoamide) reversible (EC 2.3.1.12), encoded by 0000000.0.peg.1060.

Central Metabolism
- ATP + hydrogenphosphate + pyruvate -> AMP + proton + Phosphoenolpyruvate + Diphosphate in the cytosol. Pyruvate,phosphate dikinase. (EC 2.7.9.1), encoded by 0000000.0.peg.2728.

CoA Biosynthesis
- D-4'-Phosphopantothenate + ATP + L-cysteine -> N-((R)-4-Phosphopantothenoyl)-L-cysteine + AMP + proton + Diphosphate in the cytosol. phosphopantothenate-cysteine ligase (EC 3.1.3.4), encoded by 0000000.0.peg.178.

Raffinose Metabolism
- Water + Raffinose -> D-Fructose + Melibiose in the cytosol. raffinose hydrolyzing enzyme (EC 3.2.1.26), encoded by 0000000.0.peg.4372.

LIPOATE METABOLISM
- ATP + Lipoate <-> lipoyl-AMP(1-) + Diphosphate in the cytosol. RE1944 (EC 2.3.1.65), encoded by 0000000.0.peg.1061.

Nucleotides
- ATP + proton + sulfate -> 5'-adenylyl sulfate(2-) + Diphosphate in the cytosol. sulfate adenylyltransferase (EC 2.7.7.4), encoded by 0000000.0.peg.2986 and 0000000.0.peg.2987.

ROS Detoxification
- 2 proton + 2 superoxide -> Hydrogen peroxide + O2 in the cytosol. superoxide dismutase (EC 1.15.1.1), encoded by 0000000.0.peg.2442.

Cofactor and Prosthetic Group Metabolism
- Hydrogen peroxide + Reduced thioredoxin -> 2 Water + Oxidized thioredoxin in the cytosol. hydrogen peroxide reductase (thioredoxin) (EC 1.11.1.7), encoded by (0000000.0.peg.3225 and 0000000.0.peg.3940) or 0000000.0.peg.750.

Sulfur metabolism
- proton + Nicotinamide adenine dinucleotide phosphate - reduced + Oxidized thioredoxin <-> Nicotinamide adenine dinucleotide phosphate + Reduced thioredoxin in the cytosol. Thioredoxin reductase (EC 1.8.1.9), encoded by 0000000.0.peg.3778.

Tryptophan metabolism
- C-(3-Indolyl)-glycerol 3-phosphate <-> Glyceraldehyde 3-phosphate + Indole in the cytosol. (1S,2R)-1-C-(indol-3-yl)glycerol 3-phosphate (EC 4.2.1.20), encoded by 457391.3.peg.1662 and 457391.3.peg.1668.
- Indole + L-serine <-> Water + L-tryptophan in the cytosol. Tryptophan synthase (indole), reversible (EC 4.2.1.20), encoded by 457391.3.peg.1662 and 457391.3.peg.1668.

Ubiquinone Biosynthesis
- 2-Octaprenyl-6-methoxy-1,4-benzoquinone + S-Adenosyl-L-methionine -> 2-Octaprenyl-3-methyl-6-methoxy-1,4-benzoquinone + S-Adenosyl-L-homocysteine + proton in the cytosol. URFGTT (EC 2.1.1.-), encoded by 0000000.0.peg.528.